A KEGG organism pathway
Organism: Francisella tularensis subsp. tularensis NE061598 (Prokaryotes > Bacteria > other Gammaproteobacteria > Francisella)
Projected from a reference pathway through KEGG orthologs, so not all of it need apply to this organism.

[Interactions and regulation (reference wiring, genes placed by orthology)]
* NE061598_00600 [acrA] binds NE061598_00595 [acrB].
* The complex of NE061598_00600 [acrA] + NE061598_00595 [acrB] binds NE061598_10030 [tolC].
* NE061598_08800 [lpxA] activates KDO2-lipid A.

[Genes]
* NE061598_00600: Efflux protein, RND family, MFP subunit [K03585]
* NE061598_00595: Transporter AcrB/AcrD/AcrF family protein [K18138]
* NE061598_10030: outer membrane protein tolC precursor [K12340]
* NE061598_08800: UDP-N-acetylglucosamine acyltransferase [K00677; EC 2.3.1.129]

This pathway is Cationic antimicrobial peptide (CAMP) resistance - Francisella tularensis subsp. tularensis NE061598.
KEGG pathway ftr01503
Class: Human Diseases > Drug resistance: antimicrobial
